KBase model GCF_000828835.1: Ubiquinone and other terpenoid-quinone biosynthesis
Organism: Thioploca ingrica
14 reactions and 10 genes.
The model file names no subsystems; reactions are grouped by the subsystem or pathway that their identifiers have in BiGG, VMH, KEGG or MetaCyc, so a group may be only a fragment of its pathway.

1. L-Tyrosine:2-oxoglutarate aminotransferase, EC 2.6.1.1, 2.6.1.5, 2.6.1.57
   2-Oxoglutarate + L-Tyrosine <=> L-Glutamate + p-hydroxyphenylpyruvate  (cytosol)
   Genes: THII_RS18645 or (THII_RS09000 and THII_RS16805)

2. chorismate pyruvate-lyase (4-hydroxybenzoate-forming), EC 4.1.3.40
   Chorismate => Pyruvate + 4-Hydroxybenzoate  (cytosol)
   Genes: THII_RS13865

3. solanesyl-diphosphate:4-hydroxybenzoate nonaprenyltransferase, EC 2.5.1.39
   4-Hydroxybenzoate + Solanesyl diphosphate <=> PPi + H+ + Nonaprenyl-4-hydroxybenzoate  (cytosol)
   Genes: THII_RS17770

4. all-trans-octaprenyl-diphosphate:4-hydroxybenzoate 3-octaprenyltransferase, EC 2.5.1.-, 2.5.1.39
   4-Hydroxybenzoate + Farnesylfarnesylgeraniol => PPi + H+ + 3-Octaprenyl-4-hydroxybenzoate  (cytosol)
   Genes: THII_RS17770

5. 3-octaprenyl-4-hydroxybenzoate carboxy-lyase, EC 4.1.1.-
   H+ + 3-Octaprenyl-4-hydroxybenzoate => CO2 + 2-Octaprenylphenol  (cytosol)
   Genes: THII_RS11575 or THII_RS03440

6. rxn03394, EC 1.14.13.-
   NADPH + O2 + H+ + 2-Octaprenylphenol => H2O + NADP + 2-Octaprenyl-6-hydroxyphenol  (cytosol)
   Genes: THII_RS07825

7. S-adenosyl-L-methionine:3-(all-trans-octaprenyl)benzene-1,2-diol 2-O-methyltransferase, EC 2.1.1.222
   S-Adenosyl-L-methionine + 2-Octaprenyl-6-hydroxyphenol <=> S-Adenosyl-homocysteine + H+ + 2-Octaprenyl-6-methoxyphenol  (cytosol)
   Genes: THII_RS03320

8. 3-demethylubiquinone-9 3-o-methyltransferase, EC 2.1.1.64
   S-Adenosyl-L-methionine + 2-Octaprenyl-3-methyl-5-hydroxy-6-methoxy-1,4-benzoquinone <=> S-Adenosyl-homocysteine + H+ + Ubiquinone-8  (cytosol)
   Genes: THII_RS03320

9. rxn03397_c0, EC 2.1.1.201
   S-Adenosyl-L-methionine + 2-Octaprenyl-6-methoxy-1,4-benzoquinone => S-Adenosyl-homocysteine + H+ + 2-Octaprenyl-3-methyl-6-methoxy-1,4-benzoquinone  (cytosol)

10. 2-Octaprenyl-3-methyl-6-methoxy-1,4-benzoquinone ,NADPH2:oxygen oxidoreductase, EC 1.14.13.-
   NADPH + O2 + H+ + 2-Octaprenyl-3-methyl-6-methoxy-1,4-benzoquinone => H2O + NADP + 2-Octaprenyl-3-methyl-5-hydroxy-6-methoxy-1,4-benzoquinone  (cytosol)
   Genes: THII_RS13900

11. (1R,6R)-6-hydroxy-2-succinylcyclohexa-2,4-diene-1-carboxylate hydrolyase (2-succinylbenzoate-forming), EC 4.2.1.113
   SHCHC => H2O + Succinylbenzoate  (cytosol)

12. O-Succinylbenzoate:CoA ligase (AMP-forming), EC 6.2.1.26
   ATP + CoA + Succinylbenzoate => PPi + AMP + H+ + Succinylbenzoyl-CoA  (cytosol)

13. O-Succinylbenzoyl-CoA 1,4-dihydroxy-2-naphthoate-lyase, EC 4.1.3.36
   Succinylbenzoyl-CoA => CoA + 1-4-Dihydroxy-2-naphthoate  (cytosol)

14. Chorismate hydroxymutase, EC 5.4.4.2, 5.4.99.6
   Chorismate => Isochorismate  (cytosol)